One subsystem of L_lactis_310 (DriesClose/Validation-PaRMMoSaHN), a genome-scale metabolic model of an organism or community that the file does not name: 8 reactions and 9 genes.

reaction | equation | compartment | EC | gene rule | PMID
L-Glutamine amidohydrolase | H2O + L-Glutamine → L-Glutamate + NH3 | cytosol | 3.5.1.38, 3.5.1.2 | MAHDIM_06835 and MAHDIM_08320 | -
ATP:L-glutamate 5-phosphotransferase | ATP + L-Glutamate ⇌ ADP + L-Glutamyl 5-phosphate | cytosol | 2.7.2.11 | MAHDIM_09070 | -
L-glutamate-5-semialdehyde:NADP+ 5-oxidoreductase (phosphorylating) | H+ + NADPH + L-Glutamyl 5-phosphate → Phosphate + NADP + L-Glutamate5-semialdehyde | cytosol | 1.2.1.41 | MAHDIM_09065 | -
L-glutamate 5-semialdehyde dehydratase (spontaneous) | L-Glutamate5-semialdehyde → H2O + H+ + 1-Pyrroline-5-carboxylate | cytosol | - | - | -
Carbamoyl-phosphate:L-ornithine carbamoyltransferase | Carbamoylphosphate + Ornithine → Phosphate + H+ + Citrulline | cytosol | 2.1.3.3 | MAHDIM_04755 or MAHDIM_09605 or MAHDIM_11700 | -
D-Glutamine amidohydrolase | H2O + D-Glutamine → NH3 + D-Glutamate | cytosol | 3.5.1.38, 3.5.1.2 | MAHDIM_06835 and MAHDIM_08320 | -
(S)-4-Amino-5-oxopentanoate:NADP+ 5-oxidoreductase | NADPH + L-Glutamyl 1-phosphate → Phosphate + NADP + L-Glutamate1-semialdehyde | cytosol | 1.2.1.41 | MAHDIM_09065 | -
proline oxidase | L-Proline + Ubiquinone-8 → H+ + 1-Pyrroline-5-carboxylate + Ubiquinol-8 | cytosol | 1.5.1.2 | MAHDIM_08485 or MAHDIM_10940 | -

Subsystem: L-citrulline biosynthesis